DNA replication - Clostridium acetobutylicum ATCC 824
KEGG pathway cac03030
Organism: Clostridium acetobutylicum ATCC 824 (Prokaryotes > Bacteria > Clostridia > Clostridium)
Derived from the reference map by orthology, which does not show that the pathway is active here.
Class: Genetic Information Processing > Replication and repair

Genes
  CA_C0738: DNA polymerase III subunit epsilon [K02342; EC 2.7.7.7]
  dnaE (CA_C0516): DNA polymerase III DnaE [K02337; EC 2.7.7.7]
  dnaE (CA_C1223): DNA polymerase III subunit alpha [K02337; EC 2.7.7.7]
  polC (CA_C3442): DNA polymerase III subunit alpha [K03763; EC 2.7.7.7]
  dnaX (CA_C0125): DNA polymerase III subunits gamma and tau [K02343; EC 2.7.7.7]
  CA_C0300: DNA polymerase III subunit delta' [K02341; EC 2.7.7.7]
  holA (CA_C1273): DNA polymerase III subunit delta [K02340; EC 2.7.7.7]
  dnaN (CA_C0002): DNA polymerase III subunit beta [K02338; EC 2.7.7.7]
  dnaC (CA_C3715): replicative DNA helicase [K02314; EC 5.6.2.3]
  dnaG (CA_C1299): DNA primase [K02316; EC 2.7.7.101]
  ssb (CA_C3723): ssDNA-binding protein [K03111]
  CA_C1919: phage SSB-like protein [K03111]
  ssb (CA_C0945): single-stranded DNA-binding protein [K03111]
  CA_C2551: RNAse H family protein [K03469; EC 3.1.26.4]
  rnhB (CA_C1762): ribonuclease HII [K03470; EC 3.1.26.4]
  polA (CA_C1098): DNA polymerase I [K02335; EC 2.7.7.7]
  ligA (CA_C1195): NAD-dependent DNA ligase LigA [K01972; EC 6.5.1.2]
  ligA (CA_C2673): NAD-dependent DNA ligase LigA [K01972; EC 6.5.1.2]
